# Microbial metabolism in diverse environments - Brucella sp. BO3
KEGG pathway brub01120
Organism: Brucella sp. BO3 (Prokaryotes > Bacteria > Alphaproteobacteria > Brucella)
Projected from a reference pathway through KEGG orthologs, so not all of it need apply to this organism.
Only part of this genome's gene assignments is listed here.
Class: Pathway map

Pentose phosphate pathway, oxidative phase, glucose-6P => ribulose-5P (module M00006, complete in this genome)
1) beta-D-Glucose 6-phosphate <=> D-Glucono-1,5-lactone 6-phosphate. beta-D-Glucose 6-phosphate + NADP+ <=> D-Glucono-1,5-lactone 6-phosphate + NADPH + H+ (R02736, EC 1.1.1.363, 1.1.1.49). Catalysed by glucose-6-phosphate 1-dehydrogenase: zwf (GRI33_13435). Alternatively: beta-D-Glucose 6-phosphate + NAD+ <=> D-Glucono-1,5-lactone 6-phosphate + NADH + H+ (R10907, EC 1.1.1.363). Catalysed by glucose-6-phosphate 1-dehydrogenase: zwf.
2) D-Glucono-1,5-lactone 6-phosphate <=> 6-Phospho-D-gluconate. D-Glucono-1,5-lactone 6-phosphate + H2O <=> 6-Phospho-D-gluconate (R02035, EC 3.1.1.31). Catalysed by 6-phosphogluconolactonase: pgl (GRI33_13430).
3) 6-Phospho-D-gluconate <=> D-Ribulose 5-phosphate. 6-Phospho-D-gluconate + NADP+ <=> D-Ribulose 5-phosphate + CO2 + NADPH + H+ (R01528, EC 1.1.1.44). Catalysed by 6-phosphogluconate dehydrogenase: gndA (GRI33_11125). Alternatively: 6-Phospho-D-gluconate + NAD+ <=> D-Ribulose 5-phosphate + CO2 + NADH + H+ (R10221, EC 1.1.1.343). Catalysed by 6-phosphogluconate dehydrogenase: gndA.

Pentose phosphate pathway, non-oxidative phase, fructose-6P => ribose-5P (module M00007, complete in this genome)
1) D-Fructose 6-phosphate + D-Glyceraldehyde 3-phosphate <=> D-Erythrose 4-phosphate + D-Xylulose 5-phosphate (R01067, EC 2.2.1.1). Catalysed by transketolase: tkt (GRI33_08530).
2) D-Erythrose 4-phosphate + D-Fructose 6-phosphate <=> Sedoheptulose 7-phosphate + D-Glyceraldehyde 3-phosphate. Sedoheptulose 7-phosphate + D-Glyceraldehyde 3-phosphate <=> D-Erythrose 4-phosphate + D-Fructose 6-phosphate (R08575, EC 2.2.1.2). Catalysed by transaldolase: fsa (GRI33_08860).
3) Sedoheptulose 7-phosphate + D-Glyceraldehyde 3-phosphate <=> D-Ribose 5-phosphate + D-Xylulose 5-phosphate (R01641, EC 2.2.1.1). Catalysed by transketolase: tkt.
4) D-Xylulose 5-phosphate <=> D-Ribulose 5-phosphate. Reaction R01529.
5) D-Ribulose 5-phosphate <=> D-Ribose 5-phosphate. D-Ribose 5-phosphate <=> D-Ribulose 5-phosphate (R01056, EC 5.3.1.6). Catalysed by ribose 5-phosphate isomerase A: rpiA (GRI33_04865).

Assimilatory sulfate reduction, sulfate => H2S (module M00176, complete in this genome)
1) Sulfate <=> Adenylyl sulfate. ATP + Sulfate <=> Diphosphate + Adenylyl sulfate (R00529, EC 2.7.7.4). Catalysed by bifunctional enzyme CysN/CysC: cysN (GRI33_00905); sulfate adenylyltransferase subunit 2: cysD (GRI33_00900).
2) Adenylyl sulfate <=> 3'-Phosphoadenylyl sulfate. ATP + Adenylyl sulfate <=> ADP + 3'-Phosphoadenylyl sulfate (R00509, EC 2.7.1.25). Catalysed by bifunctional enzyme CysN/CysC: cysN.
3) 3'-Phosphoadenylyl sulfate <=> Sulfite. Thioredoxin + 3'-Phosphoadenylyl sulfate <=> Thioredoxin disulfide + Sulfite + Adenosine 3',5'-bisphosphate (R02021, EC 1.8.4.8). Catalysed by phosphoadenosine phosphosulfate reductase: GRI33_00855.
4) Sulfite <=> Hydrogen sulfide. Reaction R00858 or R00859.

Denitrification, nitrate => nitrogen (module M00529, complete in this genome)
1) Nitrate <=> Nitrite. Nitrite + Acceptor + H2O <=> Nitrate + Reduced acceptor (R00798, EC 1.7.99.-). Catalysed by nitrate reductase / nitrite oxidoreductase, beta subunit: narH (GRI33_13095); nitrate reductase gamma subunit: narI (GRI33_13085).
2) Nitrite <=> Nitric oxide. Nitric oxide + H2O + Ferricytochrome c <=> Nitrite + Ferrocytochrome c + H+ (R00783, EC 1.7.2.1). Catalysed by nitrite reductase (NO-forming): nirK (GRI33_12950). Alternatively: Nitric oxide + H2O + Oxidized azurin <=> Nitrite + Reduced azurin + H+ (R00785, EC 1.7.2.1). Catalysed by nitrite reductase (NO-forming): nirK.
3) Nitric oxide <=> Nitrous oxide. Reaction R00294.
4) Nitrous oxide <=> Nitrogen. Reaction R02804.

Ectoine degradation, ectoine => aspartate (module M00919, complete in this genome)
1) Ectoine <=> N(alpha)-Acetyl-L-2,4-diaminobutyrate. Ectoine + H2O <=> N(alpha)-Acetyl-L-2,4-diaminobutyrate (R09800, EC 3.5.4.44). Catalysed by ectoine hydrolase: doeA (GRI33_09630).
2) N(alpha)-Acetyl-L-2,4-diaminobutyrate <=> L-2,4-Diaminobutanoate. N(alpha)-Acetyl-L-2,4-diaminobutyrate + H2O <=> L-2,4-Diaminobutanoate + Acetate (R09801, EC 3.5.1.125). Catalysed by N2-acetyl-L-2,4-diaminobutanoate deacetylase: doeB (GRI33_09635).
3) L-2,4-Diaminobutanoate <=> L-Aspartate 4-semialdehyde. L-Glutamate + L-Aspartate 4-semialdehyde <=> 2-Oxoglutarate + L-2,4-Diaminobutanoate (R06977, EC 2.6.1.76). Catalysed by L-2,4-diaminobutyrate transaminase: GRI33_09605.
4) L-Aspartate 4-semialdehyde <=> L-Aspartate. Reaction R09805.

Reductive pentose phosphate cycle (Calvin cycle) (module M00165, partly present)
1) CO2 + D-Ribulose 1,5-bisphosphate <=> 3-Phospho-D-glycerate. Reaction R00024.
2) 3-Phospho-D-glycerate <=> 3-Phospho-D-glyceroyl phosphate. ATP + 3-Phospho-D-glycerate <=> ADP + 3-Phospho-D-glyceroyl phosphate (R01512, EC 2.7.2.3). Catalysed by phosphoglycerate kinase: pgk (GRI33_08540).
3) 3-Phospho-D-glyceroyl phosphate <=> D-Glyceraldehyde 3-phosphate. D-Glyceraldehyde 3-phosphate + Orthophosphate + NAD+ <=> 3-Phospho-D-glyceroyl phosphate + NADH + H+ (R01061, EC 1.2.1.12). Catalysed by glyceraldehyde 3-phosphate dehydrogenase (phosphorylating): gap (GRI33_08535).
4) D-Glyceraldehyde 3-phosphate <=> Glycerone phosphate. Reaction R01015.
5) D-Glyceraldehyde 3-phosphate + Glycerone phosphate <=> D-Fructose 1,6-bisphosphate. Reaction R01068.
6) D-Fructose 1,6-bisphosphate <=> D-Fructose 6-phosphate. D-Fructose 1,6-bisphosphate + H2O <=> D-Fructose 6-phosphate + Orthophosphate (R00762, EC 3.1.3.11). Catalysed by fructose-1,6-bisphosphatase I: GRI33_15595; fructose-1,6-bisphosphatase II / sedoheptulose-1,7-bisphosphatase: glpX (GRI33_05830).
7) D-Fructose 6-phosphate + D-Glyceraldehyde 3-phosphate <=> D-Erythrose 4-phosphate + D-Xylulose 5-phosphate. Reaction R01067 (tkt), as in step 1 of module M00007.
8) D-Erythrose 4-phosphate + Glycerone phosphate <=> Sedoheptulose 1,7-bisphosphate. Reaction R01829.
9) From the product of step 7: D-Erythrose 4-phosphate + D-Fructose 6-phosphate <=> Sedoheptulose 7-phosphate + D-Glyceraldehyde 3-phosphate. Reaction R08575 (fsa), as in step 2 of module M00007.
10) From the product of step 8: Sedoheptulose 1,7-bisphosphate <=> Sedoheptulose 7-phosphate. Sedoheptulose 1,7-bisphosphate + H2O <=> Sedoheptulose 7-phosphate + Orthophosphate (R01845, EC 3.1.3.11, 3.1.3.37). Catalysed by fructose-1,6-bisphosphatase II / sedoheptulose-1,7-bisphosphatase: glpX.
11) Sedoheptulose 7-phosphate + D-Glyceraldehyde 3-phosphate <=> D-Ribose 5-phosphate + D-Xylulose 5-phosphate. Reaction R01641 (tkt), as in step 3 of module M00007.
12) D-Ribose 5-phosphate <=> D-Ribulose 5-phosphate. Reaction R01056 (rpiA), as in step 5 of module M00007.
13) From the product of step 11: D-Xylulose 5-phosphate <=> D-Ribulose 5-phosphate. Reaction R01529.
14) D-Ribulose 5-phosphate <=> D-Ribulose 1,5-bisphosphate. Reaction R01523.

Further reactions
Acetyl-CoA <=> Malonyl-CoA. ATP + Acetyl-CoA + HCO3- <=> ADP + Orthophosphate + Malonyl-CoA (R00742, EC 6.4.1.2). Catalysed by acetyl-CoA carboxylase, biotin carboxylase subunit: accC (GRI33_04175); acetyl-CoA carboxylase carboxyl transferase subunit alpha: GRI33_09945.
3-Hydroxypropionyl-CoA <=> Propenoyl-CoA. 3-Hydroxypropionyl-CoA <=> Propenoyl-CoA + H2O (R03045, EC 4.2.1.17). Catalysed by enoyl-CoA hydratase: GRI33_12795.
(S)-Methylmalonyl-CoA <=> (R)-Methylmalonyl-CoA. (R)-Methylmalonyl-CoA <=> (S)-Methylmalonyl-CoA (R02765, EC 5.1.99.1). Catalysed by methylmalonyl-CoA/ethylmalonyl-CoA epimerase: mce (GRI33_03720).
(R)-Methylmalonyl-CoA <=> Succinyl-CoA (R00833, EC 5.4.99.2). Catalysed by methylmalonyl-CoA mutase: scpA (GRI33_05450).
Succinate <=> Fumarate. Quinone + Succinate <=> Hydroquinone + Fumarate (R02164, EC 1.3.5.1). Catalysed by succinate dehydrogenase iron-sulfur subunit: sdhB (GRI33_09335); succinate dehydrogenase cytochrome b subunit: sdhC (GRI33_09350); succinate dehydrogenase membrane anchor subunit: sdhD (GRI33_09345).
Fumarate <=> (S)-Malate. (S)-Malate <=> Fumarate + H2O (R01082, EC 4.2.1.2). Catalysed by fumarate hydratase, class II: fumC (GRI33_12660).
Crotonoyl-CoA <=> (S)-3-Hydroxybutanoyl-CoA. (S)-3-Hydroxybutanoyl-CoA <=> Crotonoyl-CoA + H2O (R03026, EC 4.2.1.17). Catalysed by enoyl-CoA hydratase: GRI33_12795.
Acetoacetyl-CoA <=> Acetyl-CoA. 2 Acetyl-CoA <=> CoA + Acetoacetyl-CoA (R00238, EC 2.3.1.9). Catalysed by acetyl-CoA C-acetyltransferase: GRI33_13350, GRI33_14915.
Pyruvate <=> Oxaloacetate. ATP + Pyruvate + HCO3- <=> ADP + Orthophosphate + Oxaloacetate (R00344, EC 6.4.1.1). Catalysed by pyruvate carboxylase: pyc (GRI33_08765).
Oxaloacetate <=> (S)-Malate. (S)-Malate + NAD+ <=> Oxaloacetate + NADH + H+ (R00342, EC 1.1.1.37). Catalysed by malate dehydrogenase: mdh (GRI33_09435).
Succinate <=> Succinyl-CoA. ATP + Succinate + CoA <=> ADP + Orthophosphate + Succinyl-CoA (R00405, EC 6.2.1.5). Catalysed by succinyl-CoA synthetase alpha subunit: sucD (GRI33_09425); succinyl-CoA synthetase beta subunit: sucC (GRI33_09430).
Isocitrate <=> cis-Aconitate. Isocitrate <=> cis-Aconitate + H2O (R01900, EC 4.2.1.3). Catalysed by aconitate hydratase A / 2-methylisocitrate dehydratase: acnA (GRI33_00445).
cis-Aconitate <=> Citrate. Citrate <=> cis-Aconitate + H2O (R01325, EC 4.2.1.3). Catalysed by aconitate hydratase A / 2-methylisocitrate dehydratase: acnA.
(2S)-Ethylmalonyl-CoA <=> (2R)-Ethylmalonyl-CoA (R09979, EC 5.1.99.1). Catalysed by methylmalonyl-CoA/ethylmalonyl-CoA epimerase: mce.
Oxaloacetate + Acetyl-CoA <=> Citrate. Citrate + CoA <=> Acetyl-CoA + H2O + Oxaloacetate (R00351, EC 2.3.3.1). Catalysed by citrate synthase: gltA (GRI33_05265).
2-Oxoglutarate <=> L-Glutamate. L-Glutamate + NADP+ + H2O <=> 2-Oxoglutarate + Ammonia + NADPH + H+ (R00248, EC 1.4.1.13). Catalysed by glutamate synthase (NADPH) large chain: gltB (GRI33_11380); glutamate synthase (NADPH) small chain: gltD (GRI33_11375).
(S)-2-Hydroxyglutarate <=> 2-Oxoglutarate. (S)-2-Hydroxyglutarate + Quinone <=> 2-Oxoglutarate + Hydroquinone (R12217, EC 1.1.5.13). Catalysed by (S)-2-hydroxyglutarate dehydrogenase: lhgO (GRI33_12520).
Glutarate <=> Glutaryl-CoA. Glutarate + Succinyl-CoA <=> Glutaryl-CoA + Succinate (R13035, EC 2.8.3.-). Catalysed by glutaryl-CoA transferase: GRI33_04515.
5-Carboxy-2-pentenoyl-CoA <=> (3S)-3-Hydroxyadipyl-CoA. 5-Carboxy-2-pentenoyl-CoA + H2O <=> (3S)-3-Hydroxyadipyl-CoA (R06942, EC 4.2.1.17). Catalysed by enoyl-CoA hydratase: GRI33_12795.
3-Oxoadipyl-CoA <=> Succinyl-CoA. Succinyl-CoA + Acetyl-CoA <=> CoA + 3-Oxoadipyl-CoA (R00829, EC 2.3.1.174). Catalysed by 3-oxoadipyl-CoA thiolase: pcaF (GRI33_14430).
10-Formyltetrahydrofolate <=> 5,10-Methenyltetrahydrofolate. 5,10-Methenyltetrahydrofolate + H2O <=> 10-Formyltetrahydrofolate + H+ (R01655, EC 3.5.4.9). Catalysed by methylenetetrahydrofolate dehydrogenase (NADP+) / methenyltetrahydrofolate cyclohydrolase: folD (GRI33_13420).
5,10-Methenyltetrahydrofolate <=> 5,10-Methylenetetrahydrofolate. 5,10-Methylenetetrahydrofolate + NADP+ <=> 5,10-Methenyltetrahydrofolate + NADPH (R01220, EC 1.5.1.5). Catalysed by methylenetetrahydrofolate dehydrogenase (NADP+) / methenyltetrahydrofolate cyclohydrolase: folD.
5,10-Methylenetetrahydrofolate <=> 5-Methyltetrahydrofolate. 5-Methyltetrahydrofolate + NAD+ <=> 5,10-Methylenetetrahydrofolate + NADH + H+ (R07168, EC 1.5.1.54). Catalysed by methylenetetrahydrofolate reductase (NADH): metF (GRI33_06855).
(2R)-3-Sulfolactate <=> 3-Sulfopyruvate. (2R)-3-Sulfolactate + NAD+ <=> 3-Sulfopyruvate + NADH + H+ (R07136, EC 1.1.1.37). Catalysed by malate dehydrogenase: mdh.
2-Hydroxy-5-carboxymethylmuconate semialdehyde <=> 5-Carboxymethyl-2-hydroxymuconate. 2-Hydroxy-5-carboxymethylmuconate semialdehyde + NAD+ + H2O <=> 5-Carboxymethyl-2-hydroxymuconate + NADH + H+ (R04418, EC 1.2.1.60). Catalysed by 5-carboxymethyl-2-hydroxymuconic-semialdehyde dehydrogenase: hpaE (GRI33_11830).
3-Oxopropanoate <=> Acetyl-CoA. 3-Oxopropanoate + CoA + NAD+ <=> Acetyl-CoA + CO2 + NADH + H+ (R00705, EC 1.2.1.18, 1.2.1.27). Catalysed by malonate-semialdehyde dehydrogenase (acetylating) / methylmalonate-semialdehyde dehydrogenase: mmsA (GRI33_08990).
3-Oxopropanoate <=> Acetyl-CoA. 3-Oxopropanoate + CoA + NADP+ <=> Acetyl-CoA + CO2 + NADPH + H+ (R00706, EC 1.2.1.18). Catalysed by malonate-semialdehyde dehydrogenase (acetylating) / methylmalonate-semialdehyde dehydrogenase: mmsA.
6-Phospho-D-gluconate <=> 2-Dehydro-3-deoxy-6-phospho-D-gluconate. 6-Phospho-D-gluconate <=> 2-Dehydro-3-deoxy-6-phospho-D-gluconate + H2O (R02036, EC 4.2.1.12). Catalysed by phosphogluconate dehydratase: edd (GRI33_13425).
2-Oxo-2,3-dihydrofuran-5-acetate <=> 3-Oxoadipate. 2-Oxo-2,3-dihydrofuran-5-acetate + H2O <=> 3-Oxoadipate (R02991, EC 3.1.1.24). Catalysed by 3-oxoadipate enol-lactonase: pcaD (GRI33_14465).
Nitrate <=> Nitrite. Nitrate + Hydroquinone <=> Nitrite + Quinone + H2O (R09497, EC 1.7.5.1). Catalysed by nitrate reductase / nitrite oxidoreductase, beta subunit: narH; nitrate reductase gamma subunit: narI.
(Z)-But-2-ene-1,2,3-tricarboxylate <=> (2S,3R)-3-Hydroxybutane-1,2,3-tricarboxylate. (2S,3R)-3-Hydroxybutane-1,2,3-tricarboxylate <=> (Z)-But-2-ene-1,2,3-tricarboxylate + H2O (R04425, EC 4.2.1.99). Catalysed by aconitate hydratase A / 2-methylisocitrate dehydratase: acnA.
Acetaldehyde <=> Acetate. Acetaldehyde + NAD+ + H2O <=> Acetate + NADH + H+ (R00710, EC 1.2.1.3). Catalysed by aldehyde dehydrogenase (NAD+): GRI33_12475.
Glycolate <=> Glyoxylate. Glycolate + Oxygen <=> Glyoxylate + Hydrogen peroxide (R00475, EC 1.1.3.15). Catalysed by glycolate dehydrogenase FAD-binding subunit: glcE (GRI33_12605); glycolate dehydrogenase iron-sulfur subunit: glcF (GRI33_12610).
Glycolate <=> Glyoxylate. Glycolate + Acceptor <=> Glyoxylate + Reduced acceptor (R00476, EC 1.1.99.14). Catalysed by glycolate dehydrogenase FAD-binding subunit: glcE; glycolate dehydrogenase iron-sulfur subunit: glcF.
Pyruvate <=> Phosphoenolpyruvate. ATP + Pyruvate <=> ADP + Phosphoenolpyruvate (R00200, EC 2.7.1.40). Catalysed by pyruvate kinase: pyk (GRI33_08630).
Pyruvate <=> Acetyl-CoA. Pyruvate + CoA + NAD+ <=> Acetyl-CoA + CO2 + NADH + H+ (R00209, EC 1.2.1.104). Catalysed by pyruvate dehydrogenase E1 component subunit alpha: pdhA (GRI33_04305); pyruvate dehydrogenase E1 component subunit beta: GRI33_04310; dihydrolipoyl dehydrogenase: lpdA (GRI33_04320).
L-Glutamate <=> L-Glutamine. 2 L-Glutamate + NADP+ <=> L-Glutamine + 2-Oxoglutarate + NADPH + H+ (R00114, EC 1.4.1.13). Catalysed by glutamate synthase (NADPH) large chain: gltB; glutamate synthase (NADPH) small chain: gltD.
2-Oxoglutarate <=> Succinyl-CoA. 2-Oxoglutarate + CoA + NAD+ <=> Succinyl-CoA + CO2 + NADH + H+ (R08549, EC 1.2.1.105). Catalysed by dihydrolipoyl dehydrogenase: lpdA; 2-oxoglutarate dehydrogenase E2 component (dihydrolipoamide succinyltransferase): odhB (GRI33_09415).
L-Glutamate <=> 4-Aminobutanoate. L-Glutamate <=> 4-Aminobutanoate + CO2 (R00261, EC 4.1.1.15). Catalysed by glutamate decarboxylase: GRI33_15340.
5-Aminolevulinate <=> Porphobilinogen. 2 5-Aminolevulinate <=> Porphobilinogen + 2 H2O (R00036, EC 4.2.1.24). Catalysed by porphobilinogen synthase: hemB (GRI33_03450).
Porphobilinogen <=> Hydroxymethylbilane. 4 Porphobilinogen + H2O <=> Hydroxymethylbilane + 4 Ammonia (R00084, EC 2.5.1.61). Catalysed by hydroxymethylbilane synthase: hemC (GRI33_09270).
Uroporphyrinogen III <=> Precorrin 2. 2 S-Adenosyl-L-methionine + Uroporphyrinogen III <=> 2 S-Adenosyl-L-homocysteine + Precorrin 2 (R03194, EC 2.1.1.107). Catalysed by uroporphyrin-III C-methyltransferase / precorrin-2 dehydrogenase / sirohydrochlorin ferrochelatase: cobA (GRI33_00840); uroporphyrin-III C-methyltransferase: cobA (GRI33_05950).
Precorrin 2 <=> Sirohydrochlorin. Precorrin 2 + NAD+ <=> Sirohydrochlorin + NADH + H+ (R03947, EC 1.3.1.76). Catalysed by uroporphyrin-III C-methyltransferase / precorrin-2 dehydrogenase / sirohydrochlorin ferrochelatase: cobA.
Isocitrate <=> Glyoxylate. Isocitrate <=> Succinate + Glyoxylate (R00479, EC 4.1.3.1). Catalysed by isocitrate/methylisocitrate lyase: aceA (GRI33_07845).
D-Ribose 5-phosphate <=> 5-Phospho-alpha-D-ribose 1-diphosphate. ATP + D-Ribose 5-phosphate <=> AMP + 5-Phospho-alpha-D-ribose 1-diphosphate (R01049, EC 2.7.6.1). Catalysed by ribose-phosphate pyrophosphokinase: prs (GRI33_07390).
L-Serine <=> O-Acetyl-L-serine. L-Serine + Acetyl-CoA <=> O-Acetyl-L-serine + CoA (R00586, EC 2.3.1.30). Catalysed by serine O-acetyltransferase: cysE (GRI33_05790).
2-Phospho-D-glycerate <=> 3-Phospho-D-glycerate (R01518, EC 5.4.2.11). Catalysed by 2,3-bisphosphoglycerate-dependent phosphoglycerate mutase: GRI33_12300.
3,4-Dihydroxybenzoate <=> 3-Carboxy-cis,cis-muconate. 3,4-Dihydroxybenzoate + Oxygen <=> 3-Carboxy-cis,cis-muconate (R01631, EC 1.13.11.3). Catalysed by protocatechuate 3,4-dioxygenase, alpha subunit: pcaG (GRI33_14480); protocatechuate 3,4-dioxygenase, beta subunit: pcaH (GRI33_14475).
4-Hydroxybenzoate <=> 3,4-Dihydroxybenzoate. 4-Hydroxybenzoate + Oxygen + NADPH + H+ <=> 3,4-Dihydroxybenzoate + NADP+ + H2O (R01298, EC 1.14.13.2). Catalysed by p-hydroxybenzoate 3-monooxygenase: pobA (GRI33_14455).
S-Formylglutathione <=> Formate. S-Formylglutathione + H2O <=> Formate + Glutathione (R00527, EC 3.1.2.12). Catalysed by S-formylglutathione hydrolase: fghA (GRI33_00605).
5-Hydroxyectoine <=> (2S,3S)-2-Acetamido-3-hydroxy-4-aminobutyrate. 5-Hydroxyectoine + H2O <=> (2S,3S)-2-Acetamido-3-hydroxy-4-aminobutyrate (R13638, EC 3.5.4.44). Catalysed by ectoine hydrolase: doeA.
(2S,3S)-2-Acetamido-3-hydroxy-4-aminobutyrate <=> 4-Amino-L-allothreonine. (2S,3S)-2-Acetamido-3-hydroxy-4-aminobutyrate + H2O <=> 4-Amino-L-allothreonine + Acetate (R13639, EC 3.5.1.125). Catalysed by N2-acetyl-L-2,4-diaminobutanoate deacetylase: doeB.
5-Hydroxyisourate <=> 5-Hydroxy-2-oxo-4-ureido-2,5-dihydro-1H-imidazole-5-carboxylate. 5-Hydroxyisourate + H2O <=> 5-Hydroxy-2-oxo-4-ureido-2,5-dihydro-1H-imidazole-5-carboxylate (R06601, EC 3.5.2.17). Catalysed by 5-hydroxyisourate hydrolase: uraH (GRI33_02455).
(S)-Allantoin <=> Allantoate. (S)-Allantoin + H2O <=> Allantoate (R02425, EC 3.5.2.5). Catalysed by allantoinase: puuE (GRI33_01730).
Acrylic acid <=> Acrylamide. Acrylic acid + Ammonia <=> Acrylamide + H2O (R05551, EC 3.5.1.4). Catalysed by amidase: GRI33_11175.
3'-Phosphoadenylyl sulfate <=> Adenylyl sulfate. 3'-Phosphoadenylyl sulfate + H2O <=> Adenylyl sulfate + Orthophosphate (R00508, EC 3.1.3.7). Catalysed by 3'(2'), 5'-bisphosphate nucleotidase: cysQ (GRI33_00910).
3-Oxoadipate <=> 3-Oxoadipyl-CoA. Succinyl-CoA + 3-Oxoadipate <=> Succinate + 3-Oxoadipyl-CoA (R02990, EC 2.8.3.6). Catalysed by 3-oxoadipate CoA-transferase, beta subunit: GRI33_14435.
Thiosulfate <=> Sulfite. Thiosulfate + Cyanide ion <=> Sulfite + Thiocyanate (R01931, EC 2.8.1.1). Catalysed by thiosulfate/3-mercaptopyruvate sulfurtransferase: sseA (GRI33_04655).
D-Glucose 1-phosphate <=> UDP-glucose. UTP + D-Glucose 1-phosphate <=> Diphosphate + UDP-glucose (R00289, EC 2.7.7.9). Catalysed by UTP--glucose-1-phosphate uridylyltransferase: galU (GRI33_11295).
O-Phospho-L-serine <=> L-Serine. O-Phospho-L-serine + H2O <=> L-Serine + Orthophosphate (R00582, EC 3.1.3.3). Catalysed by phosphoserine phosphatase: serB (GRI33_06575).
Ethanol <=> Acetaldehyde. Ethanol + NAD+ <=> Acetaldehyde + NADH + H+ (R00754, EC 1.1.1.1). Catalysed by alcohol dehydrogenase: GRI33_13635.
myo-Inositol <=> 2,4,6/3,5-Pentahydroxycyclohexanone. myo-Inositol + NAD+ <=> 2,4,6/3,5-Pentahydroxycyclohexanone + NADH + H+ (R01183, EC 1.1.1.18). Catalysed by myo-inositol 2-dehydrogenase / D-chiro-inositol 1-dehydrogenase: iolG (GRI33_13740).
2,4,6/3,5-Pentahydroxycyclohexanone <=> 3D-3,5/4-Trihydroxycyclohexane-1,2-dione. 2,4,6/3,5-Pentahydroxycyclohexanone <=> 3D-3,5/4-Trihydroxycyclohexane-1,2-dione + H2O (R02782, EC 4.2.1.44). Catalysed by inosose dehydratase: iolE (GRI33_13720).
3D-3,5/4-Trihydroxycyclohexane-1,2-dione <=> 5-Deoxy-D-glucuronate. 3D-3,5/4-Trihydroxycyclohexane-1,2-dione + H2O <=> 5-Deoxy-D-glucuronate (R08603, EC 3.7.1.22). Catalysed by 3D-(3,5/4)-trihydroxycyclohexane-1,2-dione acylhydrolase (decyclizing): iolD (GRI33_13725).
2-Deoxy-5-keto-D-gluconic acid <=> 2-Deoxy-5-keto-D-gluconic acid 6-phosphate. 2-Deoxy-5-keto-D-gluconic acid + ATP <=> 2-Deoxy-5-keto-D-gluconic acid 6-phosphate + ADP (R05661, EC 2.7.1.92). Catalysed by 5-dehydro-2-deoxygluconokinase: iolC (GRI33_13730).
Pyridoxamine <=> Pyridoxal. Pyridoxamine + H2O + Oxygen <=> Pyridoxal + Ammonia + Hydrogen peroxide (R01710, EC 1.4.3.5). Catalysed by pyridoxamine 5'-phosphate oxidase: pdxH (GRI33_02025).
Pyridoxine <=> Pyridoxal. Pyridoxine + Oxygen <=> Pyridoxal + Hydrogen peroxide (R01711, EC 1.4.3.5). Catalysed by pyridoxamine 5'-phosphate oxidase: pdxH.
L-Rhamnose <=> L-Rhamnulose (R02437, EC 5.3.1.14). Catalysed by L-rhamnose isomerase / sugar isomerase: rhaI (GRI33_10850).
N-Succinyl-LL-2,6-diaminoheptanedioate <=> LL-2,6-Diaminoheptanedioate. N-Succinyl-LL-2,6-diaminoheptanedioate + H2O <=> Succinate + LL-2,6-Diaminoheptanedioate (R02734, EC 3.5.1.18). Catalysed by succinyl-diaminopimelate desuccinylase: dapE (GRI33_12395).
LL-2,6-Diaminoheptanedioate <=> meso-2,6-Diaminoheptanedioate (R02735, EC 5.1.1.7). Catalysed by diaminopimelate epimerase: GRI33_09460.
meso-2,6-Diaminoheptanedioate <=> L-Lysine. meso-2,6-Diaminoheptanedioate <=> L-Lysine + CO2 (R00451, EC 4.1.1.20). Catalysed by diaminopimelate decarboxylase: lysA (GRI33_09750).
2-Carboxy-2,5-dihydro-5-oxofuran-2-acetate <=> 2-Oxo-2,3-dihydrofuran-5-acetate. 2-Carboxy-2,5-dihydro-5-oxofuran-2-acetate <=> 2-Oxo-2,3-dihydrofuran-5-acetate + CO2 (R03470, EC 4.1.1.44). Catalysed by 4-carboxymuconolactone decarboxylase: pcaC (GRI33_14470).
(2E)-5-Methylhexa-2,4-dienoyl-CoA <=> 3-Hydroxy-5-methylhex-4-enoyl-CoA. (2E)-5-Methylhexa-2,4-dienoyl-CoA + H2O <=> 3-Hydroxy-5-methylhex-4-enoyl-CoA (R08093, EC 4.2.1.17). Catalysed by enoyl-CoA hydratase: GRI33_12795.
O-Phospho-L-serine <=> 3-Phosphonooxypyruvate. O-Phospho-L-serine + 2-Oxoglutarate <=> 3-Phosphonooxypyruvate + L-Glutamate (R04173, EC 2.6.1.52). Catalysed by phosphoserine aminotransferase: GRI33_08285.
2,3,4,5-Tetrahydrodipicolinate <=> N-Succinyl-2-L-amino-6-oxoheptanedioate. Succinyl-CoA + 2,3,4,5-Tetrahydrodipicolinate + H2O <=> CoA + N-Succinyl-2-L-amino-6-oxoheptanedioate (R04365, EC 2.3.1.117). Catalysed by 2,3,4,5-tetrahydropyridine-2,6-dicarboxylate N-succinyltransferase: dapD (GRI33_12405).
N-Succinyl-LL-2,6-diaminoheptanedioate <=> N-Succinyl-2-L-amino-6-oxoheptanedioate. N-Succinyl-LL-2,6-diaminoheptanedioate + 2-Oxoglutarate <=> N-Succinyl-2-L-amino-6-oxoheptanedioate + L-Glutamate (R04475, EC 2.6.1.17). Catalysed by acetylornithine/N-succinyldiaminopimelate aminotransferase: GRI33_01520.
Chloroacetaldehyde <=> Chloroacetic acid. Chloroacetaldehyde + NAD+ + H2O <=> Chloroacetic acid + NADH + H+ (R05286, EC 1.2.1.3). Catalysed by aldehyde dehydrogenase (NAD+): GRI33_12475.
trans-3-Chloro-2-propene-1-ol <=> trans-3-Chloroallyl aldehyde. trans-3-Chloro-2-propene-1-ol + NAD+ <=> trans-3-Chloroallyl aldehyde + NADH + H+ (R05233, EC 1.1.1.1). Catalysed by alcohol dehydrogenase: GRI33_13635.
trans-3-Chloroallyl aldehyde <=> trans-3-Chloroacrylic acid. trans-3-Chloroallyl aldehyde + H2O <=> trans-3-Chloroacrylic acid + 2 H+ (R05237, EC 1.2.1.3). Catalysed by aldehyde dehydrogenase (NAD+): GRI33_12475.
cis-3-Chloro-2-propene-1-ol <=> cis-3-Chloroallyl aldehyde. cis-3-Chloro-2-propene-1-ol + NAD+ <=> cis-3-Chloroallyl aldehyde + NADH + H+ (R05234, EC 1.1.1.1). Catalysed by alcohol dehydrogenase: GRI33_13635.
cis-3-Chloroallyl aldehyde <=> cis-3-Chloroacrylic acid. cis-3-Chloroallyl aldehyde + H2O <=> cis-3-Chloroacrylic acid + 2 H+ (R05238, EC 1.2.1.3). Catalysed by aldehyde dehydrogenase (NAD+): GRI33_12475.
1-Hydroxymethylnaphthalene <=> 1-Naphthaldehyde. 1-Hydroxymethylnaphthalene + NAD+ <=> 1-Naphthaldehyde + NADH + H+ (R06917, EC 1.1.1.1). Catalysed by alcohol dehydrogenase: GRI33_13635.
(2-Naphthyl)methanol <=> 2-Naphthaldehyde. (2-Naphthyl)methanol + NAD+ <=> 2-Naphthaldehyde + NADH + H+ (R06927, EC 1.1.1.1). Catalysed by alcohol dehydrogenase: GRI33_13635.
2-Phenylacetamide <=> Phenylacetic acid. 2-Phenylacetamide + H2O <=> Phenylacetic acid + Ammonia (R02540, EC 3.5.1.4). Catalysed by amidase: GRI33_11175.
Benzamide <=> Benzoate. Benzamide + H2O <=> Benzoate + Ammonia (R05590, EC 3.5.1.4). Catalysed by amidase: GRI33_11175.
1D-chiro-Inositol <=> 1-Keto-D-chiro-inositol. 1D-chiro-Inositol + NAD+ <=> 1-Keto-D-chiro-inositol + NADH + H+ (R09951, EC 1.1.1.369). Catalysed by myo-inositol 2-dehydrogenase / D-chiro-inositol 1-dehydrogenase: iolG.

Modules complete in this genome
Pentose phosphate pathway, oxidative phase, glucose-6P => ribulose-5P (M00006)
Pentose phosphate pathway, non-oxidative phase, fructose-6P => ribose-5P (M00007)
Entner-Doudoroff pathway, glucose-6P => glyceraldehyde-3P + pyruvate (M00008)
Assimilatory sulfate reduction, sulfate => H2S (M00176)
Denitrification, nitrate => nitrogen (M00529)
Ectoine degradation, ectoine => aspartate (M00919)
